One subsystem of Fig3A_workspace (cristalzucsd/Achromobacter_xylosoxidans), a genome-scale metabolic model of Achromobacter: 270 reactions and 8 genes (part 2 of 2).
The model file names no subsystems; reactions are grouped by the subsystem or pathway that their identifiers have in BiGG, VMH, KEGG or MetaCyc, so a group may be only a fragment of its pathway.

135. Glycerol-3-phosphate transport via diffusion (extracellular to periplasm)
   Glycerol 3-phosphate [extracellular space] <-> Glycerol 3-phosphate [periplasm]
   Genes: G_fig_222_273_peg_480

136. D-glycerate transport via diffusion (extracellular to periplasm)
   (R)-Glycerate [extracellular space] <-> (R)-Glycerate [periplasm]
   Genes: G_fig_222_273_peg_480

137. Glycolate transport via diffusion (extracellular to periplasm)
   Glycolate [extracellular space] <-> Glycolate [periplasm]
   Genes: G_fig_222_273_peg_480

138. Glycerol transport via diffusion (extracellular to periplasm)
   Glycerol [extracellular space] <-> Glycerol [periplasm]
   Genes: G_fig_222_273_peg_3495 or G_fig_222_273_peg_4665 or G_fig_222_273_peg_480 or G_fig_222_273_peg_941

139. Glycine transport via diffusion (extracellular to periplasm)
   Glycine [extracellular space] <-> Glycine [periplasm]
   Genes: G_fig_222_273_peg_480

140. GMP transport via diffusion (extracellular to periplasm)
   GMP [extracellular space] <-> GMP [periplasm]
   Genes: G_fig_222_273_peg_480

141. Guanosine transport via diffusion (extracellular to periplasm)
   Guanosine [extracellular space] <-> Guanosine [periplasm]
   Genes: G_fig_222_273_peg_480

142. Glutathione transport via diffusion (extracellular to periplasm)
   Reduced glutathione [extracellular space] <-> Reduced glutathione [periplasm]
   Genes: G_fig_222_273_peg_480

143. GTP transport via diffusion (extracellular to periplasm)
   GTP [extracellular space] <-> GTP [periplasm]
   Genes: G_fig_222_273_peg_480

144. Hydrogen peroxide transport via diffusion (external)
   Hydrogen peroxide [extracellular space] <-> Hydrogen peroxide [periplasm]
   Genes: G_fig_222_273_peg_480 (can also be spontaneous)

145. H2O transport via diffusion (extracellular to periplasm)
   H2O [extracellular space] <-> H2O [periplasm]
   Genes: G_fig_222_273_peg_1556 or G_fig_222_273_peg_3495 or G_fig_222_273_peg_480 or G_fig_222_273_peg_941 (can also be spontaneous)

146. H2s transport via diffusion (extracellular to periplasm)
   Hydrogen sulfide [extracellular space] <-> Hydrogen sulfide [periplasm]
   Genes: G_fig_222_273_peg_480

147. Hydrogen transport via diffusion (extracellular to periplasm)
   Hydrogen [extracellular space] <-> Hydrogen [periplasm]
   Genes: G_fig_222_273_peg_3495 or G_fig_222_273_peg_480 or G_fig_222_273_peg_941

148. 3-hydroxycinnamic acid transport via diffusion (extracellular to periplasm)
   3-hydroxycinnamic acid [extracellular space] <-> 3-hydroxycinnamic acid [periplasm]
   Genes: G_fig_222_273_peg_480

149. L-histidine transport via diffusion (extracellular to periplasm)
   L-Histidine [extracellular space] <-> L-Histidine [periplasm]
   Genes: G_fig_222_273_peg_480

150. L-homoserine transport via diffusion (extracellular to periplasm)
   L-Homoserine [extracellular space] <-> L-Homoserine [periplasm]
   Genes: G_fig_222_273_peg_480

151. 3-(3-hydroxyphenyl)propionate transport via diffusion (extracellular to periplasm)
   3-(3-hydroxy-phenyl)propionate [extracellular space] <-> 3-(3-hydroxy-phenyl)propionate [periplasm]
   Genes: G_fig_222_273_peg_480

152. Hexanoate transport via diffusion (extracellular to periplasm)
   Hexanoate (n-C6:0) [extracellular space] <-> Hexanoate (n-C6:0) [periplasm]
   Genes: G_fig_222_273_peg_4369 or G_fig_222_273_peg_480

153. Hypoxanthine transport via diffusion (extracellular to periplasm)
   Hypoxanthine [extracellular space] <-> Hypoxanthine [periplasm]
   Genes: G_fig_222_273_peg_3495 or G_fig_222_273_peg_480 or G_fig_222_273_peg_941

154. Proton transport via diffusion (extracellular to periplasm)
   H+ [extracellular space] <-> H+ [periplasm]
   Genes: G_fig_222_273_peg_3495 or G_fig_222_273_peg_480 or G_fig_222_273_peg_941

155. Citrate transport via diffusion extracellular to periplasm
   Isocitrate [extracellular space] <-> Isocitrate [periplasm]

156. L-idonate transport via diffusion (extracellular to periplasm)
   L-Idonate [extracellular space] <-> L-Idonate [periplasm]
   Genes: G_fig_222_273_peg_480

157. L-isoleucine transport via diffusion (extracellular to periplasm)
   L-Isoleucine [extracellular space] <-> L-Isoleucine [periplasm]
   Genes: G_fig_222_273_peg_3495 or G_fig_222_273_peg_480 or G_fig_222_273_peg_941

158. IMP transport via diffusion (extracellular to periplasm)
   IMP [extracellular space] <-> IMP [periplasm]
   Genes: G_fig_222_273_peg_480

159. Indole transport via diffusion (extracellular to periplasm)
   Indole [extracellular space] <-> Indole [periplasm]
   Genes: G_fig_222_273_peg_480

160. Inositol transport via diffusion (extracellular to periplasm)
   Myo-Inositol [extracellular space] <-> Myo-Inositol [periplasm]
   Genes: G_fig_222_273_peg_480

161. Isethionate transport via diffusion (extracellular to periplasm)
   Isethionic acid [extracellular space] <-> Isethionic acid [periplasm]
   Genes: G_fig_222_273_peg_3495 or G_fig_222_273_peg_480 or G_fig_222_273_peg_941

162. Potassium transport via diffusion (extracellular to periplasm)
   Potassium [extracellular space] <-> Potassium [periplasm]
   Genes: G_fig_222_273_peg_3495 or G_fig_222_273_peg_480 or G_fig_222_273_peg_941

163. L-alanyl-D-glutamate transport via diffusion (extracellular to periplasm)
   L-alanine-D-glutamate [extracellular space] <-> L-alanine-D-glutamate [periplasm]
   Genes: G_fig_222_273_peg_480

164. L-alanyl-L-glutamate transport via diffusion (extracellular to periplasm)
   L-alanine-L-glutamate [extracellular space] <-> L-alanine-L-glutamate [periplasm]
   Genes: G_fig_222_273_peg_480

165. Lactose transport via diffusion (extracellular to periplasm)
   Lactose [extracellular space] <-> Lactose [periplasm]
   Genes: G_fig_222_273_peg_480

166. L-leucine transport via diffusion (extracellular to periplasm)
   L-Leucine [extracellular space] <-> L-Leucine [periplasm]
   Genes: G_fig_222_273_peg_3495 or G_fig_222_273_peg_480 or G_fig_222_273_peg_941

167. Lipoate transport via diffusion (extracellular to periplasm)
   Lipoate [extracellular space] <-> Lipoate [periplasm]
   Genes: G_fig_222_273_peg_480

168. L-lysine transport via diffusion (extracellular to periplasm)
   L-Lysine [extracellular space] <-> L-Lysine [periplasm]
   Genes: G_fig_222_273_peg_3495 or G_fig_222_273_peg_480 or G_fig_222_273_peg_941

169. L-Lyxose transport via diffusion (extracellular to periplasm)
   L-Lyxose [extracellular space] <-> L-Lyxose [periplasm]
   Genes: G_fig_222_273_peg_480

170. L-lactate transport via diffusion (extracellular to periplasm)
   L-Lactate [extracellular space] <-> L-Lactate [periplasm]
   Genes: G_fig_222_273_peg_480

171. D-Malate transport via diffusion (extracellular to periplasm)
   D-Malate [extracellular space] <-> D-Malate [periplasm]
   Genes: G_fig_222_273_peg_480

172. Malate transport via diffusion (extracellular to periplasm)
   L-Malate [extracellular space] <-> L-Malate [periplasm]
   Genes: G_fig_222_273_peg_480

173. Mannose 6-phosphate transport via diffusion (extracellular to periplasm)
   D-Mannose 6-phosphate [extracellular space] <-> D-Mannose 6-phosphate [periplasm]
   Genes: G_fig_222_273_peg_480

174. 2-O-alpha-mannosyl-D-glycerate transport via diffusion (extracellular to periplasm)
   2(alpha-D-Mannosyl)-D-glycerate [extracellular space] <-> 2(alpha-D-Mannosyl)-D-glycerate [periplasm]
   Genes: G_fig_222_273_peg_480

175. D-mannose transport via diffusion (extracellular to periplasm)
   D-Mannose [extracellular space] <-> D-Mannose [periplasm]
   Genes: G_fig_222_273_peg_480

176. Melibiose transport via diffusion (extracellular to periplasm)
   Melibiose [extracellular space] <-> Melibiose [periplasm]
   Genes: G_fig_222_273_peg_480

177. Methanol transport via diffusion (extracellular to periplasm)
   Methanol [extracellular space] <-> Methanol [periplasm]
   Genes: G_fig_222_273_peg_3495 or G_fig_222_273_peg_480 or G_fig_222_273_peg_941 (can also be spontaneous)

178. D-methionine transport via diffusion (extracellular to periplasm)
   D-Methionine [extracellular space] <-> D-Methionine [periplasm]
   Genes: G_fig_222_273_peg_480

179. L-methionine S-oxide diffusion (extracellular)
   L-Methionine Sulfoxide [extracellular space] <-> L-Methionine Sulfoxide [periplasm]
   Genes: G_fig_222_273_peg_480

180. L-methionine R-oxide diffusion (extracellular)
   L-methionine-R-sulfoxide [extracellular space] <-> L-methionine-R-sulfoxide [periplasm]
   Genes: G_fig_222_273_peg_480

181. L-methionine transport via diffusion (extracellular to periplasm)
   L-Methionine [extracellular space] <-> L-Methionine [periplasm]
   Genes: G_fig_222_273_peg_480

182. Magnesium (Mg+2) transport via diffusion (extracellular to periplasm)
   Magnesium [extracellular space] <-> Magnesium [periplasm]
   Genes: G_fig_222_273_peg_3495 or G_fig_222_273_peg_4126 or G_fig_222_273_peg_480 or G_fig_222_273_peg_941

183. S-methyl-L-methionine transport via diffusion (extracellular to periplasm)
   S-Methyl-L-methionine [extracellular space] <-> S-Methyl-L-methionine [periplasm]
   Genes: G_fig_222_273_peg_480

184. Mannitol transport via diffusion (extracellular to periplasm)
   D-Mannitol [extracellular space] <-> D-Mannitol [periplasm]
   Genes: G_fig_222_273_peg_480

185. Manganese (Mn+2) transport via diffusion (extracellular to periplasm)
   Manganese [extracellular space] <-> Manganese [periplasm]
   Genes: G_fig_222_273_peg_3495 or G_fig_222_273_peg_480 or G_fig_222_273_peg_941

186. Molybdate transport via diffusion (extracellular to periplasm)
   Molybdate [extracellular space] <-> Molybdate [periplasm]
   Genes: G_fig_222_273_peg_3495 or G_fig_222_273_peg_480 or G_fig_222_273_peg_941

187. Methanesulfonate transport via diffusion (extracellular to periplasm)
   Methanesulfonate [extracellular space] <-> Methanesulfonate [periplasm]
   Genes: G_fig_222_273_peg_3495 or G_fig_222_273_peg_480 or G_fig_222_273_peg_941

188. Nitrious oxide transport via diffusion (extracellular to periplasm)
   Nitrous oxide [extracellular space] <-> Nitrous oxide [periplasm]
   Genes: G_fig_222_273_peg_480

189. Nicotinic acid transport via diffusion (extracellular to periplasm)
   Nicotinate [extracellular space] <-> Nicotinate [periplasm]
   Genes: G_fig_222_273_peg_480

190. Sodium transport via diffusion (extracellular to periplasm)
   Sodium [extracellular space] <-> Sodium [periplasm]
   Genes: G_fig_222_273_peg_3495 or G_fig_222_273_peg_480 or G_fig_222_273_peg_941

191. Ammonia transport via diffusion (extracellular to periplasm)
   Ammonium [extracellular space] <-> Ammonium [periplasm]
   Genes: G_fig_222_273_peg_3495 or G_fig_222_273_peg_480 or G_fig_222_273_peg_941 (can also be spontaneous)

192. Nickel transport via diffusion (extracellular to periplasm)
   Nickel [extracellular space] <-> Nickel [periplasm]
   Genes: G_fig_222_273_peg_3495 or G_fig_222_273_peg_480 or G_fig_222_273_peg_941

193. NMN transport via diffusion (extracellular to periplasm)
   NMN [extracellular space] <-> NMN [periplasm]
   Genes: G_fig_222_273_peg_480

194. Nitrite transport via diffusion (extracellular to periplasm)
   Nitrite [extracellular space] <-> Nitrite [periplasm]
   Genes: G_fig_222_273_peg_3495 or G_fig_222_273_peg_480 or G_fig_222_273_peg_941

195. Nitrate transport via diffusion (extracellular to periplasm)
   Nitrate [extracellular space] <-> Nitrate [periplasm]
   Genes: G_fig_222_273_peg_3495 or G_fig_222_273_peg_480 or G_fig_222_273_peg_941

196. Nitric oxide transport via diffusion (extracellular to periplasm)
   Nitric oxide [extracellular space] <-> Nitric oxide [periplasm]
   Genes: G_fig_222_273_peg_480

197. Superoxide anion transport via diffusion (extracellular to periplasm)
   Superoxide anion [extracellular space] <-> Superoxide anion [periplasm]
   Genes: G_fig_222_273_peg_480

198. Oxygen transport via diffusion (extracellular to periplasm)
   O2 [extracellular space] <-> O2 [periplasm]
   Genes: G_fig_222_273_peg_480 (can also be spontaneous)

199. Octanoate transport via diffusion (extracellular to periplasm)
   Octanoate (n-C8:0) [extracellular space] <-> Octanoate (n-C8:0) [periplasm]
   Genes: G_fig_222_273_peg_4369 or G_fig_222_273_peg_480

200. Ornithine transport via diffusion (extracellular to periplasm)
   Ornithine [extracellular space] <-> Ornithine [periplasm]
   Genes: G_fig_222_273_peg_480

201. Orotate transport via diffusion (extracellular to periplasm)
   Orotate [extracellular space] <-> Orotate [periplasm]
   Genes: G_fig_222_273_peg_480

202. Phenethylacetaldehyde transport via diffusion (extracellular to periplasm)
   Phenylacetaldehyde [extracellular space] <-> Phenylacetaldehyde [periplasm]
   Genes: G_fig_222_273_peg_480

203. Phenethylamine transport via diffusion (extracellular to periplasm)
   Phenethylamine [extracellular space] <-> Phenethylamine [periplasm]
   Genes: G_fig_222_273_peg_480

204. L-phenylalanine transport via diffusion (extracellular to periplasm)
   L-Phenylalanine [extracellular space] <-> L-Phenylalanine [periplasm]
   Genes: G_fig_222_273_peg_480

205. Phosphate transport via diffusion (extracellular to periplasm)
   Phosphate [extracellular space] <-> Phosphate [periplasm]
   Genes: G_fig_222_273_peg_3495 or G_fig_222_273_peg_480 or G_fig_222_273_peg_941

206. Pantothenate transport via diffusion (extracellular to periplasm)
   (R)-Pantothenate [extracellular space] <-> (R)-Pantothenate [periplasm]
   Genes: G_fig_222_273_peg_480

207. Propionate transport via diffusion
   Propionate (n-C3:0) [extracellular space] <-> Propionate (n-C3:0) [periplasm]
   Genes: G_fig_222_273_peg_3495 or G_fig_222_273_peg_480 or G_fig_222_273_peg_941

208. 3-phenylpropionate transport via diffusion (extracellular to periplasm)
   Phenylpropanoate [extracellular space] <-> Phenylpropanoate [periplasm]
   Genes: G_fig_222_273_peg_480

209. Phosphonate transport via diffusion (extracellular to periplasm)
   Phosphonate [extracellular space] <-> Phosphonate [periplasm]
   Genes: G_fig_222_273_peg_480

210. L-Prolinylglycine transport via diffusion (extracellular to periplasm)
   L-Prolinylglycine [extracellular space] <-> L-Prolinylglycine [periplasm]
   Genes: G_fig_222_273_peg_480

211. L-proline transport via diffusion (extracellular to periplasm)
   L-Proline [extracellular space] <-> L-Proline [periplasm]
   Genes: G_fig_222_273_peg_480

212. Phospho-L-serine transport via diffusion (extracellular to periplasm)
   O-Phospho-L-serine [extracellular space] <-> O-Phospho-L-serine [periplasm]
   Genes: G_fig_222_273_peg_480

213. Pseudouridine transport via diffusion (extracellular to periplasm)
   Pseudouridine [extracellular space] <-> Pseudouridine [periplasm]
   Genes: G_fig_222_273_peg_480

214. Putrescine transport via diffusion (extracellular to periplasm)
   Putrescine [extracellular space] <-> Putrescine [periplasm]
   Genes: G_fig_222_273_peg_480

215. Pyridoxamine transport via diffusion (extracellular)
   Pyridoxamine [extracellular space] <-> Pyridoxamine [periplasm]
   Genes: G_fig_222_273_peg_480

216. Pyridoxine transport via diffusion (extracellular)
   Pyridoxine [extracellular space] <-> Pyridoxine [periplasm]
   Genes: G_fig_222_273_peg_480

217. Pyridoxal transport via diffusion (extracellular)
   Pyridoxal [extracellular space] <-> Pyridoxal [periplasm]
   Genes: G_fig_222_273_peg_480

218. Pyruvate transport via diffusion (extracellular to periplasm)
   Pyruvate [extracellular space] <-> Pyruvate [periplasm]
   Genes: G_fig_222_273_peg_3495 or G_fig_222_273_peg_480 or G_fig_222_273_peg_941

219. Quinate transport via diffusion (extracellular to periplasm)
   Quinate [extracellular space] <-> Quinate [periplasm]
   Genes: G_fig_222_273_peg_480

220. Ribose 5-phosphate transport via diffusion (extracellular to periplasm)
   Alpha-D-Ribose 5-phosphate [extracellular space] <-> Alpha-D-Ribose 5-phosphate [periplasm]
   Genes: G_fig_222_273_peg_480

221. Raffinose transport transport via diffusion extracellular to periplasm
   Raffinose [extracellular space] <-> Raffinose [periplasm]
   Genes: G_fig_222_273_peg_480

222. Ribose transport via diffusion (extracellular to periplasm)
   D-Ribose [extracellular space] <-> D-Ribose [periplasm]
   Genes: G_fig_222_273_peg_480

223. L-rhamnose transport via diffusion (extracellular to periplasm)
   L-Rhamnose [extracellular space] <-> L-Rhamnose [periplasm]
   Genes: G_fig_222_273_peg_480

224. Salmochelin SX via diffusion extracellular to periplasm
   Salmochelin-SX [extracellular space] <-> Salmochelin-SX [periplasm]

225. D-sorbitol transport via diffusion (extracellular to periplasm)
   D-Sorbitol [extracellular space] <-> D-Sorbitol [periplasm]
   Genes: G_fig_222_273_peg_480

226. Selenate transport via diffusion (extracellular to periplasm)
   Selenate [extracellular space] <-> Selenate [periplasm]
   Genes: G_fig_222_273_peg_480

227. L-serine transport via diffusion (extracellular to periplasm)
   L-Serine [extracellular space] <-> L-Serine [periplasm]
   Genes: G_fig_222_273_peg_480

228. Shikimate transport via diffusion (extracellular to periplasm)
   Shikimate [extracellular space] <-> Shikimate [periplasm]
   Genes: G_fig_222_273_peg_480

229. Selenite transport via diffusion (extracellular to periplasm)
   Selenite [extracellular space] <-> Selenite [periplasm]
   Genes: G_fig_222_273_peg_480

230. Sulfite transport via diffusion (extracellular to periplasm)
   Sulfite [extracellular space] <-> Sulfite [periplasm]
   Genes: G_fig_222_273_peg_3495 or G_fig_222_273_peg_480 or G_fig_222_273_peg_941

231. Sulfate transport via diffusion (extracellular to periplasm)
   Sulfate [extracellular space] <-> Sulfate [periplasm]
   Genes: G_fig_222_273_peg_3495 or G_fig_222_273_peg_480 or G_fig_222_273_peg_941

232. Spermidine transport via diffusion (extracellular to periplasm)
   Spermidine [extracellular space] <-> Spermidine [periplasm]
   Genes: G_fig_222_273_peg_480

233. Succinate transport via diffusion (extracellular to periplasm)
   Succinate [extracellular space] <-> Succinate [periplasm]
   Genes: G_fig_222_273_peg_480

234. Sucrose transport transport via diffusion (extracellular to periplasm)
   Sucrose [extracellular space] <-> Sucrose [periplasm]
   Genes: G_fig_222_273_peg_480

235. Sulfoaceate transport via diffusion (extracellular to periplasm)
   Sulfoacetate [extracellular space] <-> Sulfoacetate [periplasm]
   Genes: G_fig_222_273_peg_3495 or G_fig_222_273_peg_480 or G_fig_222_273_peg_941

236. D-tartrate transport via diffusion (extracellular to periplasm)
   D-tartrate [extracellular space] <-> D-tartrate [periplasm]
   Genes: G_fig_222_273_peg_480

237. Tartrate transport via diffusion (extracellular to periplasm)
   L-tartrate [extracellular space] <-> L-tartrate [periplasm]
   Genes: G_fig_222_273_peg_480

238. Taurine transport via diffusion (extracellular to periplasm)
   Taurine [extracellular space] <-> Taurine [periplasm]
   Genes: G_fig_222_273_peg_3495 or G_fig_222_273_peg_480 or G_fig_222_273_peg_941

239. Thiocyanate transport via diffusion (extracellular to periplasm)
   Thiocyanate [extracellular space] <-> Thiocyanate [periplasm]
   Genes: G_fig_222_273_peg_480

240. Tetrathionate transport via diffusion extracellular to periplasm
   Tetrathionate [extracellular space] <-> Tetrathionate [periplasm]

241. Thymidine transport via diffusion (extracellular to periplasm)
   Thymidine [extracellular space] <-> Thymidine [periplasm]
   Genes: G_fig_222_273_peg_480

242. Thiamine transport via diffusion (extracellular to periplasm)
   Thiamin [extracellular space] <-> Thiamin [periplasm]
   Genes: G_fig_222_273_peg_480

243. Phospho-L-threonine transport via diffusion (extracellular to periplasm)
   L-Threonine O-3-phosphate [extracellular space] <-> L-Threonine O-3-phosphate [periplasm]
   Genes: G_fig_222_273_peg_480

244. L-threonine transport via diffusion (extracellular to periplasm)
   L-Threonine [extracellular space] <-> L-Threonine [periplasm]
   Genes: G_fig_222_273_peg_480

245. Thymine transport via diffusion (extracellular to periplasm)
   Thymine [extracellular space] <-> Thymine [periplasm]
   Genes: G_fig_222_273_peg_480

246. Trimethylamine N-oxide transport via diffusion (extracellular to periplasm)
   Trimethylamine N-oxide [extracellular space] <-> Trimethylamine N-oxide [periplasm]
   Genes: G_fig_222_273_peg_480

247. Trimethylamine transport via diffusion (extracellular to periplasm)
   Trimethylamine [extracellular space] <-> Trimethylamine [periplasm]
   Genes: G_fig_222_273_peg_480

248. Trehalose transport via diffusion (extracellular to periplasm)
   Trehalose [extracellular space] <-> Trehalose [periplasm]
   Genes: G_fig_222_273_peg_480

249. L-tryptophan transport via diffusion (extracellular to periplasm)
   L-Tryptophan [extracellular space] <-> L-Tryptophan [periplasm]
   Genes: G_fig_222_273_peg_480

250. Thiosulfate transport via diffusion (extracellular to periplasm)
   Thiosulfate [extracellular space] <-> Thiosulfate [periplasm]
   Genes: G_fig_222_273_peg_3495 or G_fig_222_273_peg_480 or G_fig_222_273_peg_941

251. Tetracycline transport via diffusion (extracellular to periplasm)
   Tetracycline [extracellular space] <-> Tetracycline [periplasm]
   Genes: G_fig_222_273_peg_480

252. Tyramine transport via diffusion (extracellular to periplasm)
   Tyramine [extracellular space] <-> Tyramine [periplasm]
   Genes: G_fig_222_273_peg_480

253. Phopho-L-tyrosine transport via diffusion (extracellular to periplasm)
   Phosphotyrosine [extracellular space] <-> Phosphotyrosine [periplasm]
   Genes: G_fig_222_273_peg_480

254. L-tyrosine transport via diffusion (extracellular to periplasm)
   L-Tyrosine [extracellular space] <-> L-Tyrosine [periplasm]
   Genes: G_fig_222_273_peg_480

255. UDP-N-acetyl-D-glucosamine transport via diffusion (extracellular to periplasm)
   UDP-N-acetyl-D-glucosamine [extracellular space] <-> UDP-N-acetyl-D-glucosamine [periplasm]
   Genes: G_fig_222_273_peg_480

256. UDP-N-acetyl-D-galactosamine transport via diffusion (extracellular to periplasm)
   UDP-N-acetyl-D-galactosamine [extracellular space] <-> UDP-N-acetyl-D-galactosamine [periplasm]
   Genes: G_fig_222_273_peg_480

257. UDPgalactose transport via diffusion (extracellular to periplasm)
   UDPgalactose [extracellular space] <-> UDPgalactose [periplasm]
   Genes: G_fig_222_273_peg_480

258. UDP-D-glucuronate transport via diffusion (extracellular to periplasm)
   UDP-D-glucuronate [extracellular space] <-> UDP-D-glucuronate [periplasm]
   Genes: G_fig_222_273_peg_480

259. UDPglucose transport via diffusion (extracellular to periplasm)
   UDPglucose [extracellular space] <-> UDPglucose [periplasm]
   Genes: G_fig_222_273_peg_480

260. UMP transport via diffusion (extracellular to periplasm)
   UMP [extracellular space] <-> UMP [periplasm]
   Genes: G_fig_222_273_peg_480

261. Uric acid transport
   Urate [extracellular space] <-> Urate [periplasm]
   Genes: G_fig_222_273_peg_480

262. Uracil transport via diffusion (extracellular to periplasm)
   Uracil [extracellular space] <-> Uracil [periplasm]
   Genes: G_fig_222_273_peg_480

263. Urea transport via diffusion (extracellular to periplasm)
   Urea [extracellular space] <-> Urea [periplasm]
   Genes: G_fig_222_273_peg_480

264. L-valine transport via diffusion (extracellular to periplasm)
   L-Valine [extracellular space] <-> L-Valine [periplasm]
   Genes: G_fig_222_273_peg_3495 or G_fig_222_273_peg_480 or G_fig_222_273_peg_941

265. Xanthine transport via diffusion (extracellular to periplasm)
   Xanthine [extracellular space] <-> Xanthine [periplasm]
   Genes: G_fig_222_273_peg_480

266. XMP transport via diffusion (extracellular to periplasm)
   Xanthosine 5'-phosphate [extracellular space] <-> Xanthosine 5'-phosphate [periplasm]
   Genes: G_fig_222_273_peg_480

267. Xanthosine transport via diffusion (extracellular to periplasm)
   Xanthosine [extracellular space] <-> Xanthosine [periplasm]
   Genes: G_fig_222_273_peg_480

268. L-xylulose transport via diffusion (extracellular to periplasm)
   L-Xylulose [extracellular space] <-> L-Xylulose [periplasm]
   Genes: G_fig_222_273_peg_480

269. D-xylose transport via diffusion (extracellular to periplasm)
   D-Xylose [extracellular space] <-> D-Xylose [periplasm]
   Genes: G_fig_222_273_peg_480

270. Zinc (Zn+2) transport via diffusion (extracellular to periplasm)
   Zinc [extracellular space] <-> Zinc [periplasm]
   Genes: G_fig_222_273_peg_3495 or G_fig_222_273_peg_480 or G_fig_222_273_peg_941

Subsystem: Transport, Outer Membrane Porin